Nitrogen cycle - Campylobacter mucosalis
KEGG pathway cmuc01310
Organism: Campylobacter mucosalis (Prokaryotes > Bacteria > Campylobacterota > Campylobacter)
Projected from a reference pathway through KEGG orthologs, so not all of it need apply to this organism.
Class: Pathway map

Dissimilatory nitrate reduction, nitrate => ammonia (module M00530, partly present):
1) Nitrate => Nitrite. Nitrite + Acceptor + H2O <=> Nitrate + Reduced acceptor (R00798, EC 1.7.99.-). Catalysed by nitrate reductase (cytochrome): napA (CMCT_0511); nitrate reductase (cytochrome), electron transfer subunit: napB (CMCT_0514). Alternatively: 2 Ferrocytochrome + Nitrate <=> 2 Ferricytochrome + Nitrite + H2O (R03071, EC 1.9.6.1). Catalysed by nitrate reductase (cytochrome): napA.
2) Nitrite => Ammonia. Reaction R00787 or R05712. No gene is listed for this step.

Further reactions:
Hydroxylamine => Nitrite. Hydroxylamine + H2O + 4 Ferricytochrome c <=> Nitrite + 4 Ferrocytochrome c + 5 H+ (R10164, EC 1.7.2.6). Catalysed by hydroxylamine dehydrogenase: CMCT_0574.
